# Cardiolipin Biosynthesis CL(i-14:0/18:0/i-19:0/23:0) (PW242051)

Organism: Homo sapiens
Category: Metabolic

## Summary
Cardiolipin (CL) is an important component of the inner mitochondrial membrane where it constitutes about 20% of the total lipid composition. It is essential for the optimal function of numerous enzymes that are involved in mitochondrial energy metabolism (Wikipedia). Cardiolipin biosynthesis occurs mainly in the mitochondria, but there also exists an alternative synthesis route for CDP-diacylglycerol that takes place in the endoplasmic reticulum. This second route may supplement this pathway. All membrane-localized enzymes are coloured dark green in the image. First, dihydroxyacetone phosphate (or glycerone phosphate) from glycolysis is used by the cytosolic enzyme glycerol-3-phosphate dehydrogenase [NAD(+)] to synthesize sn-glycerol 3-phosphate. Second, the mitochondrial outer membrane enzyme glycerol-3-phosphate acyltransferase esterifies an acyl-group to the sn-1 position of sn-glycerol 3-phosphate to form 1-acyl-sn-glycerol 3-phosphate (lysophosphatidic acid or LPA). Third, the enzyme 1-acyl-sn-glycerol-3-phosphate acyltransferase converts LPA into phosphatidic acid (PA or 1,2-diacyl-sn-glycerol 3-phosphate) by esterifying an acyl-group to the sn-2 position of the glycerol backbone. PA is then transferred to the inner mitochondrial membrane to continue cardiolipin synthesis. Fourth, magnesium-dependent phosphatidate cytidylyltransferase catalyzes the conversion of PA into CDP-diacylglycerol. Fifth, CDP-diacylglycerol--glycerol-3-phosphate 3-phosphatidyltransferase synthesizes phosphatidylglycerophosphate (PGP). Sixth, phosphatidylglycerophosphatase and protein-tyrosine phosphatase dephosphorylates PGP to form phosphatidylglycerol (PG). Last, cardiolipin synthase catalyzes the synthesis of cardiolipin by transferring a phosphatidyl group from a second CDP-diacylglycerol to PG. It requires a divalent metal cation cofactor.

## Reactions among these elements
1. Dihydroxyacetone phosphate + NADH => Glycerol 3-phosphate + NAD; catalysed by Glycerol-3-phosphate dehydrogenase [NAD(+)], cytoplasmic (GPD1)
2. Isotetradecanoyl-CoA + Glycerol 3-phosphate => Coenzyme A + LysoPA(i-14:0/0:0); catalysed by Glycerol-3-phosphate acyltransferase (GPAM)

## Proteins
Glycerol-3-phosphate dehydrogenase [NAD(+)], cytoplasmic (GPD1, P21695); 1-Acyl-sn-glycerol-3-phosphate acyltransferase epsilon (AGPAT5, Q9NUQ2); Phosphatidate cytidylyltransferase 2 (CDS2, O95674); CDP-diacylglycerol--glycerol-3-phosphate 3-phosphatidyltransferase, mitochondrial (PGS1, Q32NB8); Phosphatidylglycerophosphatase and protein-tyrosine phosphatase 1 (PTPMT1, Q8WUK0); Cardiolipin synthase (CRLS1, Q9UJA2); Glycerol-3-phosphate acyltransferase

## Genes in the diagram
GPAM

## Metabolites
Coenzyme A; Cytidine monophosphate; Cytidine triphosphate; Dihydroxyacetone phosphate; Glycerol 3-phosphate; Hydrogen Ion; Isotetradecanoyl-CoA; LysoPA(i-14:0/0:0); NAD; NADH; PG(16:0/16:0); Phosphate; Pyrophosphate; Stearoyl-CoA; Water

## References
PMID 16678169, PMID 21173190, PMID 22409430, PMID 16460752